A KEGG organism pathway
Organism: Cronobacter sakazakii ATCC BAA-894 (Prokaryotes > Bacteria > Enterobacteria > Cronobacter)
The steps and any description are KEGG's general ones. This genome's genes are matched to them by orthology.

[Reactions]
- Phenylpyruvate <=> L-Phenylalanine. L-Phenylalanine + 2-Oxoglutarate <=> Phenylpyruvate + L-Glutamate (R00694, EC 2.6.1.1, 2.6.1.57, 2.6.1.9). Catalysed by aspartate aminotransferase: ESA_02414; histidinol-phosphate aminotransferase: ESA_01196; aromatic-amino-acid transaminase: ESA_00101.
- D-Phenylalanine => Phenylpyruvate. D-Phenylalanine + H2O + Quinone <=> Phenylpyruvate + Ammonia + Hydroquinone (R01374, EC 1.4.5.1). Catalysed by D-amino-acid dehydrogenase: ESA_01469.
- L-Phenylalanine => N-Acetyl-L-phenylalanine. Acetyl-CoA + L-Phenylalanine <=> CoA + N-Acetyl-L-phenylalanine (R00693, EC 2.3.1.53). Catalysed by L-phenylalanine/L-methionine N-acetyltransferase: ESA_04297.
- L-Phenylalanine => 2-Phenylacetamide. L-Phenylalanine + Oxygen <=> 2-Phenylacetamide + CO2 (R00698, EC 1.11.1.21). Catalysed by catalase-peroxidase: ESA_00379.

Name of this pathway: Phenylalanine metabolism - Cronobacter sakazakii ATCC BAA-894
KEGG pathway esa00360
Class: Metabolism > Amino acid metabolism
